Cardiolipin Biosynthesis CL(13:0/14:0/i-21:0/22:0) (SMP0225852)

Organism: Homo sapiens
Category: Metabolite Pathway / Metabolic

Description:
Cardiolipin (CL) is an important component of the inner mitochondrial membrane where it constitutes about 20% of the total lipid composition. It is essential for the optimal function of numerous enzymes that are involved in mitochondrial energy metabolism (Wikipedia). Cardiolipin biosynthesis occurs mainly in the mitochondria, but there also exists an alternative synthesis route for CDP-diacylglycerol that takes place in the endoplasmic reticulum. This second route may supplement this pathway. All membrane-localized enzymes are coloured dark green in the image. First, dihydroxyacetone phosphate (or glycerone phosphate) from glycolysis is used by the cytosolic enzyme glycerol-3-phosphate dehydrogenase [NAD(+)] to synthesize sn-glycerol 3-phosphate. Second, the mitochondrial outer membrane enzyme glycerol-3-phosphate acyltransferase esterifies an acyl-group to the sn-1 position of sn-glycerol 3-phosphate to form 1-acyl-sn-glycerol 3-phosphate (lysophosphatidic acid or LPA). Third, the enzyme 1-acyl-sn-glycerol-3-phosphate acyltransferase converts LPA into phosphatidic acid (PA or 1,2-diacyl-sn-glycerol 3-phosphate) by esterifying an acyl-group to the sn-2 position of the glycerol backbone. PA is then transferred to the inner mitochondrial membrane to continue cardiolipin synthesis. Fourth, magnesium-dependent phosphatidate cytidylyltransferase catalyzes the conversion of PA into CDP-diacylglycerol. Fifth, CDP-diacylglycerol--glycerol-3-phosphate 3-phosphatidyltransferase synthesizes phosphatidylglycerophosphate (PGP). Sixth, phosphatidylglycerophosphatase and protein-tyrosine phosphatase dephosphorylates PGP to form phosphatidylglycerol (PG). Last, cardiolipin synthase catalyzes the synthesis of cardiolipin by transferring a phosphatidyl group from a second CDP-diacylglycerol to PG. It requires a divalent metal cation cofactor.

References:
PMID 16678169, PMID 21173190, PMID 22409430, PMID 16460752, PMID 24549054, PMID 7772607, PMID 14702039, PMID 17974005